Pentose and glucuronate interconversions in Listeria monocytogenes
Subsystem of Listeria_monocytogenes_SLCC_7179 (opencobra/cobratoolbox), a genome-scale metabolic model of Listeria monocytogenes. It holds 4 reactions and 8 genes.

- NADP+ + L-arabinitol <-> H+ + NADPH + L-arabinose in the cytosol. L-arabinitol:NADP oxidoreductase, encoded by 879090.7.peg.804.
- H+ + NADPH + (R)-lactaldehyde <-> NADP+ + (R)-propane-1,2-diol in the cytosol. Lacaldehyde reductase (R-propane-1,2-diol forming), NADPH, encoded by 879090.7.peg.1136.
- L-Ribulose 5-phosphate <-> L-Xylulose 5-phosphate in the cytosol. L-ribulose-5-phosphate 3-epimerase, encoded by 879090.7.peg.1795 or 879090.7.peg.2643 or 879090.7.peg.2645 or 879090.7.peg.475 or 879090.7.peg.481.
- ATP + L-xylulose <-> H+ + ADP + L-Xylulose 1-phosphate in the cytosol. Rhamnulokinase, encoded by 879090.7.peg.2833.